A KEGG organism pathway
Organism: Mesorhizobium sp. J8 (Prokaryotes > Bacteria > Alphaproteobacteria > Mesorhizobium)
Projected from a reference pathway through KEGG orthologs, so not all of it need apply to this organism.

Reactions
* epsilon-Caprolactone => 6-Hydroxyhexanoic acid. epsilon-Caprolactone + H2O <=> 6-Hydroxyhexanoic acid (R03751, EC 3.1.1.17). Catalysed by gluconolactonase: MJ8_62760.
* 5-Carboxy-2-pentenoyl-CoA => (3S)-3-Hydroxyadipyl-CoA. 5-Carboxy-2-pentenoyl-CoA + H2O <=> (3S)-3-Hydroxyadipyl-CoA (R06942, EC 4.2.1.17). Catalysed by enoyl-CoA hydratase: MJ8_08450, MJ8_45240; 3-hydroxyacyl-CoA dehydrogenase / enoyl-CoA hydratase / 3-hydroxybutyryl-CoA epimerase: MJ8_08800.
* (3S)-3-Hydroxyadipyl-CoA => 3-Oxoadipyl-CoA. (3S)-3-Hydroxyadipyl-CoA + NAD+ <=> 3-Oxoadipyl-CoA + NADH + H+ (R06941, EC 1.1.1.35). Catalysed by 3-hydroxyacyl-CoA dehydrogenase / enoyl-CoA hydratase / 3-hydroxybutyryl-CoA epimerase: MJ8_08800.
* Cyclohexyl isocyanide => N-Cyclohexylformamide. N-Cyclohexylformamide <=> Cyclohexyl isocyanide + H2O (R05771, EC 4.2.1.103). Catalysed by cyclohexyl-isocyanide hydratase: MJ8_05530.

This pathway is Caprolactam degradation - Mesorhizobium sp. J8.
KEGG pathway mesj00930
Class: Metabolism > Xenobiotics biodegradation and metabolism
